EMBL GEMs Sphingobium amiense NBRC 102518: Nucleotide Salvage Pathway
Organism: Sphingobium amiense NBRC 102518
68 reactions and 47 genes.
The model file names no subsystems; reactions are grouped by the subsystem or pathway that their identifiers have in BiGG, VMH, KEGG or MetaCyc, so a group may be only a fragment of its pathway.

1. Adenylate kinase, EC 2.7.4.3
   AMP + ATP ⇌ 2 ADP  (cytosol)
   Genes: WP_066702910.1

2. Adentylate kinase (GTP), EC 2.7.4.4
   AMP + GTP ⇌ ADP + GDP  (cytosol)
   Genes: WP_066702910.1

3. Adenylate cyclase, EC 4.6.1.1
   ATP → CAMP + Diphosphate  (cytosol)

4. 3',5'-cyclic-nucleotide phosphodiesterase, EC 3.1.4.53
   CAMP + H2O → AMP + H+  (cytosol)
   Genes: WP_066698131.1 or WP_066701154.1

5. Adenosine kinase, EC 2.7.1.74
   Adenosine + ATP → ADP + AMP + H+  (cytosol)
   Genes: WP_066699859.1 or WP_066702910.1

6. ADPribose diphosphatase, EC 3.6.1.13
   ADPribose + H2O → AMP + 2 H+ + Alpha-D-Ribose 5-phosphate  (cytosol)
   Genes: WP_066702491.1

7. AMP nucleosidase, EC 3.2.2.4
   AMP + H2O → Adenine + Alpha-D-Ribose 5-phosphate  (cytosol)
   Genes: WP_066696937.1

8. Adenine deaminase, EC 3.5.4.2
   Adenine + H+ + H2O → Hypoxanthine + Ammonium  (cytosol)
   Genes: WP_066698640.1 or WP_066700213.1

9. Hypoxanthine dehydrogenase, EC 1.17.1.4
   H2O + Hypoxanthine + NAD+ → H+ + NADH + Xanthine  (cytosol)
   Genes: WP_066698946.1 or WP_066700981.1 or WP_066704193.1 or WP_083952532.1

10. Xanthine dehydrogenase, EC 1.17.1.4
   H2O + NAD+ + Xanthine → H+ + NADH + Urate  (cytosol)
   Genes: WP_066698946.1 or WP_066700981.1 or WP_066704193.1 or WP_083952532.1

11. Xanthine phosphoribosyltransferase, EC 2.4.2.8
   5-Phospho-alpha-D-ribose 1-diphosphate + Xanthine → Diphosphate + Xanthosine 5'-phosphate  (cytosol)
   Genes: WP_066696573.1

12. Hypoxanthine phosphoribosyltransferase (Hypoxanthine), EC 2.4.2.8
   Hypoxanthine + 5-Phospho-alpha-D-ribose 1-diphosphate → IMP + Diphosphate  (cytosol)
   Genes: WP_066696573.1

13. Adenine phosphoribosyltransferase, EC 2.4.2.8
   Adenine + 5-Phospho-alpha-D-ribose 1-diphosphate → AMP + Diphosphate  (cytosol)
   Genes: WP_066701672.1

14. ATP amine hydrolysis (spontaneous), EC 3.5.4.18
   ATP + H+ + H2O → ITP + Ammonium  (cytosol)
   Genes: none (spontaneous)

15. Adentylate kinase (ITP)
   AMP + ITP ⇌ ADP + IDP  (cytosol)
   Genes: WP_066702910.1

16. Nucleoside triphosphate pyrophosphorylase (itp), EC 3.6.1.8
   H2O + ITP → H+ + IMP + Diphosphate  (cytosol)
   Genes: WP_066700332.1

17. Cytosine deaminase, EC 3.5.4.1
   Cytosine + H+ + H2O → Ammonium + Uracil  (cytosol)
   Genes: WP_066700373.1

18. Deoxyuridine phosphorylase, EC 2.4.2.4
   Deoxyuridine + Phosphate ⇌ 2-Deoxy-D-ribose 1-phosphate + Uracil  (cytosol)
   Genes: WP_066701149.1

19. Purine-nucleoside phosphorylase (Deoxyguanosine), EC 2.4.2.4
   Deoxyguanosine + Phosphate ⇌ 2-Deoxy-D-ribose 1-phosphate + Guanine  (cytosol)

20. Thymidine phosphorylase, EC 2.4.2.4
   Phosphate + Thymidine ⇌ 2-Deoxy-D-ribose 1-phosphate + Thymine  (cytosol)
   Genes: WP_066701149.1

21. Guanine phosphoribosyltransferase, EC 2.4.2.8
   Guanine + 5-Phospho-alpha-D-ribose 1-diphosphate → GMP + Diphosphate  (cytosol)
   Genes: WP_066696573.1 or WP_066701672.1

22. Guanylate kinase (GMP:ATP), EC 2.7.4.8
   ATP + GMP ⇌ ADP + GDP  (cytosol)
   Genes: WP_066702969.1

23. Pyrimidine-nucleoside phosphorylase (uracil), EC 2.4.2.3
   Phosphate + Uridine ⇌ Alpha-D-Ribose 1-phosphate + Uracil  (cytosol)

24. Pyrimidine oxygenase
   H+ + NADH + O2 + Uracil → NAD+ + Ureidoacrylate peracid  (cytosol)
   Genes: (WP_066700595.1 and WP_066701045.1) or (WP_066700595.1 and WP_066701922.1)

25. Peroxyureidoacrylate hydrolase, EC 3.5.1.110
   H2O + Ureidoacrylate peracid → Carbamate + H+ + Peroxyaminoacrylate  (cytosol)
   Genes: WP_066697859.1

26. Carbamate deaminase, EC 4.2.1.104
   Carbamate + 2 H+ → CO2 + Ammonium  (cytosol)
   Genes: none (spontaneous)

27. Peroxyaminoacrylate reductase
   NADH + Peroxyaminoacrylate → 3-Aminoacrylate + H2O + NAD+  (cytosol)

28. 3-aminoacrylate hydrolase, EC 3.5.1.-
   3-Aminoacrylate + H+ + H2O → Malonate semialdehyde + Ammonium  (cytosol)
   Genes: WP_083952492.1

29. Cytidine deaminase, EC 3.5.4.5
   Cytidine + H+ + H2O → Ammonium + Uridine  (cytosol)
   Genes: WP_066699075.1

30. Cytidylate kinase (CMP), EC 2.7.4.25
   ATP + CMP ⇌ ADP + CDP  (cytosol)
   Genes: WP_066697128.1 or WP_066699686.1

31. Nucleoside-diphosphate kinase (ATP:CDP), EC 2.7.4.6
   ATP + CDP ⇌ ADP + CTP  (cytosol)
   Genes: WP_066699465.1

32. Nucleoside triphosphate pyrophosphorylase (ctp), EC 3.6.1.8
   CTP + H2O → CMP + H+ + Diphosphate  (cytosol)
   Genes: WP_066696989.1 or WP_066699652.1

33. Ribonucleoside-diphosphate reductase (CDP), EC 1.17.4.1
   CDP + Reduced thioredoxin → DCDP + H2O + Oxidized thioredoxin  (cytosol)
   Genes: WP_066700480.1

34. Cytidylate kinase (dCMP), EC 2.7.4.25
   ATP + DCMP ⇌ ADP + DCDP  (cytosol)
   Genes: WP_066697128.1 or WP_066699686.1

35. Nucleoside-diphosphate kinase (ATP:dCDP), EC 2.7.4.6
   ATP + DCDP ⇌ ADP + DCTP  (cytosol)
   Genes: WP_066699465.1

36. DCTP deaminase, EC 3.5.4.13
   DCTP + H+ + H2O → DUTP + Ammonium  (cytosol)
   Genes: WP_066699072.1

37. DUTP diphosphatase, EC 3.6.1.23
   DUTP + H2O → DUMP + H+ + Diphosphate  (cytosol)
   Genes: WP_066696702.1

38. Thymidylate synthase, EC 2.1.1.45
   DUMP + 5,10-Methylenetetrahydrofolate → 7,8-Dihydrofolate + DTMP  (cytosol)
   Genes: WP_066701323.1

39. DTMP kinase, EC 2.7.4.9
   ATP + DTMP ⇌ ADP + DTDP  (cytosol)
   Genes: WP_066696975.1

40. Nucleoside-diphosphate kinase (ATP:dTDP), EC 2.7.4.6
   ATP + DTDP ⇌ ADP + DTTP  (cytosol)
   Genes: WP_066699465.1

41. Nucleoside triphosphate pyrophosphorylase (dttp), EC 3.6.1.19
   DTTP + H2O → DTMP + H+ + Diphosphate  (cytosol)
   Genes: WP_066696989.1

42. Uridylate kinase (dUMP), EC 2.7.4.9
   ATP + DUMP ⇌ ADP + DUDP  (cytosol)
   Genes: WP_066699686.1

43. Nucleoside-diphosphate kinase (ATP:dUDP), EC 2.7.4.6
   ATP + DUDP ⇌ ADP + DUTP  (cytosol)
   Genes: WP_066699465.1

44. Nucleoside triphosphate pyrophosphorylase (dctp), EC 3.6.1.65
   DCTP + H2O → DCMP + H+ + Diphosphate  (cytosol)
   Genes: WP_066696989.1 or WP_066699652.1

45. Deoxycytidine deaminase, EC 3.5.4.5
   Deoxycytidine + H+ + H2O → Deoxyuridine + Ammonium  (cytosol)
   Genes: WP_066699075.1

46. Deoxyuridine kinase (ATP:Deoxyuridine), EC 2.7.1.21
   ATP + Deoxyuridine → ADP + DUMP + H+  (cytosol)
   Genes: WP_066703511.1

47. Diguanylate cyclase
   2 GTP → 2 Diphosphate + Cyclic diguanosine monophosphate  (cytosol)
   Genes: WP_066696226.1 or WP_066696935.1 or WP_066696943.1 or WP_066696995.1 or WP_066698537.1 or WP_066701003.1 or WP_066702593.1 or WP_066703680.1 or WP_083952355.1

48. GTP amine hydrolysis (spontaneous)
   GTP + H+ + H2O → Ammonium + XTP  (cytosol)
   Genes: none (spontaneous)

49. Nucleoside triphosphate pyrophosphorylase (xtp), EC 3.6.1.66
   H2O + XTP → H+ + Diphosphate + Xanthosine 5'-phosphate  (cytosol)
   Genes: WP_066700332.1

50. Linear diguanylate phosphodiesterase
   H2O + 5-Phosphoguanylyl(3->5)guanosine → 2 GMP + H+  (cytosol)

51. Nucleoside-diphosphate kinase (ATP:GDP), EC 2.7.4.6
   ATP + GDP ⇌ ADP + GTP  (cytosol)
   Genes: WP_066699465.1

52. Nucleoside-diphosphate kinase (ATP:UDP), EC 2.7.4.6
   ATP + UDP ⇌ ADP + UTP  (cytosol)
   Genes: WP_066699465.1

53. Nucleoside triphosphate pyrophosphorylase (utp), EC 3.6.1.8
   H2O + UTP → H+ + Diphosphate + UMP  (cytosol)
   Genes: WP_066696989.1

54. UMP kinase, EC 2.7.4.4
   ATP + UMP ⇌ ADP + UDP  (cytosol)
   Genes: WP_066697128.1 or WP_066699686.1

55. Nicotinate-nucleotide adenylyltransferase, EC 2.7.7.18
   ATP + H+ + Nicotinate D-ribonucleotide ⇌ Deamino-NAD+ + Diphosphate  (cytosol)
   Genes: WP_066701007.1

56. Nucleoside triphosphate pyrophosphorylase (gtp), EC 3.6.1.8
   GTP + H2O → GMP + H+ + Diphosphate  (cytosol)
   Genes: WP_066696989.1

57. Nucleoside triphosphate pyrophosphorylase (atp), EC 3.6.1.8
   ATP + H2O → AMP + H+ + Diphosphate  (cytosol)
   Genes: WP_066696989.1

58. Ribonucleoside-diphosphate reductase (ADP), EC 1.17.4.1
   ADP + Reduced thioredoxin → DADP + H2O + Oxidized thioredoxin  (cytosol)
   Genes: WP_066700480.1

59. Deoxyadenylate kinase, EC 2.7.4.3
   ATP + DAMP ⇌ ADP + DADP  (cytosol)
   Genes: WP_066700910.1 or WP_066702910.1

60. Nucleoside-diphosphate kinase (ATP:dADP), EC 2.7.4.6
   ATP + DADP ⇌ ADP + DATP  (cytosol)
   Genes: WP_066699465.1

61. Nucleoside triphosphate pyrophosphorylase (datp), EC 3.6.1.19
   DATP + H2O → DAMP + H+ + Diphosphate  (cytosol)
   Genes: WP_066696989.1

62. Ribonucleoside-diphosphate reductase (GDP), EC 1.17.4.1
   GDP + Reduced thioredoxin → DGDP + H2O + Oxidized thioredoxin  (cytosol)
   Genes: WP_066700480.1

63. Deoxyguanylate kinase (dGMP:ATP), EC 2.7.4.8
   ATP + DGMP ⇌ ADP + DGDP  (cytosol)
   Genes: WP_066702969.1

64. Nucleoside-diphosphate kinase (ATP:dGDP), EC 2.7.4.6
   ATP + DGDP ⇌ ADP + DGTP  (cytosol)
   Genes: WP_066699465.1

65. Nucleoside triphosphate pyrophosphorylase (dgtp), EC 3.6.1.19
   DGTP + H2O → DGMP + H+ + Diphosphate  (cytosol)
   Genes: WP_066696989.1

66. Nucleoside triphosphate tripolyhydrolase, EC 3.1.5.1
   DGTP + H2O → Deoxyguanosine + Inorganic triphosphate  (cytosol)
   Genes: WP_066699374.1

67. Ribonucleoside-diphosphate reductase (UDP), EC 1.17.4.1
   Reduced thioredoxin + UDP → DUDP + H2O + Oxidized thioredoxin  (cytosol)
   Genes: WP_066700480.1

68. Thymidine kinase (ATP:thymidine), EC 2.7.1.21
   ATP + Thymidine → ADP + DTMP + H+  (cytosol)
   Genes: WP_066703511.1